Terpenoid backbone biosynthesis in an organism or community that the file does not name
Subsystem of SRR9206150.asm1 (Gibbons-Lab/2021_microbiome_course_data), a genome-scale metabolic model of an organism or community that the file does not name. It holds 3 reactions and 3 genes.
The model file names no subsystems; reactions are grouped by the subsystem or pathway that their identifiers have in BiGG, VMH, KEGG or MetaCyc, so a group may be only a fragment of its pathway.

1. Geranylgeranyltranstransferase, EC 2.5.1.81
   Geranylgeranyl diphosphate + Isopentenyl diphosphate → All trans Pentaprenyl diphosphate + Diphosphate  (cytosol)
   Genes: k141_36_76 or k141_60_6

2. Trans pentaprenyltranstransferase, EC 2.5.1.-
   Isopentenyl diphosphate + All trans Pentaprenyl diphosphate → All trans Hexaprenyl diphosphate + Diphosphate  (cytosol)
   Genes: k141_60_6

3. 2C-methyl-D-erythritol 2,4 cyclodiphosphate dehydratase
   2-C-methyl-D-erythritol 2,4-cyclodiphosphate + NADPH → 1-hydroxy-2-methyl-2-(E)-butenyl 4-diphosphate + H2O + NADP+  (cytosol)
   Genes: k141_21_2